Tryptophan metabolism in Faecalitalea cylindroides T2-87
Subsystem of 717960.3 (emmamglass/PATHGENN), a genome-scale metabolic model of Faecalitalea cylindroides T2-87. It holds 5 reactions and 4 genes.
The model file names no subsystems; reactions are grouped by the subsystem or pathway that their identifiers have in BiGG, VMH, KEGG or MetaCyc, so a group may be only a fragment of its pathway.
The model names genes by KEGG entries, such as mmai:sS8_3505. These are probably homologs, not this organism's own genes.

1. 2-Aminomuconate Aminohydrolase (rxn02743_c), EC 3.5.99.5
   o-Aminomuconate + H2O => 4-Oxalocrotonate + NH3  (cytosol)
   Genes: mmai:sS8_3505

2. Indole Acetamide Hydrolase (rxn38702_c), EC 3.5.1.4
   Indole-3-acetamide + H2O => Indoleacetate + NH3  (cytosol)
   Genes: lagg:B0E33_10030 or vei:Veis_0353

3. Indole-3-acetaldehyde:NAD+ oxidoreductase (rxn31901_c), EC 1.2.1.3
   Indoleacetaldehyde + H2O + NAD <=> NADH + 2 H+ + Indoleacetate  (cytosol)
   Genes: euc:EC1_04020

4. 5-Hydroxyindoleacetaldehyde:NAD+ oxidoreductase (rxn33432_c), EC 1.2.1.3
   5-Hydroxyindoleacetaldehyde + H2O + NAD <=> 5-Hydroxyindoleacetate + NADH + 2 H+  (cytosol)
   Genes: euc:EC1_04020

5. 2-Oxoadipate Dehydrogenase Complex (rxn01418_c), EC 1.2.4.2, 1.8.1.4, 2.3.1.61
   NAD + CoA + 2-Oxoadipate <=> Glutaryl-CoA + NADH + CO2  (cytosol)

Genes: mmai:sS8_3505, lagg:B0E33_10030, vei:Veis_0353, euc:EC1_04020